inosine-5'-phosphate biosynthesis III in an organism or community that the file does not name
Subsystem of filtered-Reactions.tbl (DriesClose/Validation-PaRMMoSaHN), a genome-scale metabolic model of an organism or community that the file does not name. It holds 8 reactions and 5 genes.

- Adenylosuccinate <-> AMP + Fumarate in the cytosol. N6-(1,2-dicarboxyethyl)AMP AMP-lyase (fumarate-forming) (EC 4.3.2.2), encoded by MAHDIM_09255.
- SAICAR <-> H+ + Fumarate + AICAR in the cytosol. 1-(5'-Phosphoribosyl)-5-amino-4-(N-succinocarboxamide)-imidazole AMP-lyase (EC 4.3.2.2), encoded by MAHDIM_09255.
- H2O + IMP <-> FAICAR in the cytosol. IMP 1,2-hydrolase (decyclizing) (EC 3.5.4.10), encoded by MAHDIM_08250.
- ATP + H2CO3 + AIR -> Phosphate + H+ + ADP + 5-phosphoribosyl-5-carboxyaminoimidazole in the cytosol. 5-amino-1-(5-phospho-D-ribosyl)imidazole:carbon-dioxide ligase (ADP-forming) (EC 6.3.4.18), encoded by MAHDIM_08220.
- 5-phosphoribosyl-5-carboxyaminoimidazole <-> 5'-Phosphoribosyl-4-carboxy-5-aminoimidazole in the cytosol. 5-carboxyamino-1-(5-phospho-D-ribosyl)imidazole carboxymutase (EC 5.4.99.18), encoded by MAHDIM_08225.
- ATP + L-Aspartate + 5'-Phosphoribosyl-4-carboxy-5-aminoimidazole -> Phosphate + H+ + ADP + SAICAR in the cytosol. 1-(5-Phosphoribosyl)-5-amino-4-carboxyimidazole:L-aspartate ligase (ADP-forming) (EC 6.3.2.6), encoded by MAHDIM_08330.
- ATP + H2CO3 + AIR -> Phosphate + H+ + ADP + 5'-Phosphoribosyl-4-carboxy-5-aminoimidazole in the cytosol. NCAIR synthetase and NCAIR mutase (EC 6.3.4.18), encoded by MAHDIM_08220.
- H2O + CO2 + ATP + AIR -> Phosphate + 2 H+ + ADP + 5'-Phosphoribosyl-4-carboxy-5-aminoimidazole in the cytosol. phosphoribosylaminoimidazole carboxylase (ATP-dependent) (EC 6.3.4.18), encoded by MAHDIM_08220.

Genes: MAHDIM_09255, MAHDIM_08250, MAHDIM_08330, MAHDIM_08220, MAHDIM_08225